AGORA2 Klebsiella pneumoniae VAKPC269: Phenylalanine metabolism
Organism: Klebsiella pneumoniae VAKPC269
29 reactions and 57 genes.
Reactions are grouped by the subsystem they have in other AGORA2 strains.

reaction | equation | compartment | EC | gene rule | PMID
3HCINNMH: 3-hydroxycinnamate hydroxylase | 3-hydroxycinnamic acid + H+ + NADH + O2 -> 2,3-dihydroxicinnamic acid + H2O + NAD+ | cytoplasm | 1.14.13.- | HK43_RS22545 | -
DHCINDO: 2,3-dihydroxycinnamate 1,2-dioxygenase | 2,3-dihydroxicinnamic acid + O2 -> H+ + 2-hydroxy-6-ketononatrienedioate | cytoplasm | 1.13.11.16 | HK43_RS22550 | -
HKNTDH: 2-hydroxy-6-ketononotrienedioate hydrolase | H2O + 2-hydroxy-6-ketononatrienedioate -> Fumarate + H+ + 2-Oxopent-4-enoate | cytoplasm | 3.7.1.14 | HK43_RS22555 or HK43_RS17725 | -
OP4ENH: 2-oxopent-4-enoate hydratase | H2O + 2-Oxopent-4-enoate -> 4-Hydroxy-2-oxopentanoate | cytoplasm | 4.2.1.80 | HK43_RS22560 or WP_002908598.1 | -
HOPNTAL: 4-hydroxy-2-oxopentanoate aldolase | 4-Hydroxy-2-oxopentanoate -> Acetaldehyde + Pyruvate | cytoplasm | 4.1.3.39 | WP_004151836.1 or HK43_RS22570 or WP_004151836.1 or HK43_RS22570 | -
3HPPPNH: 3-(3-hydroxy-phenyl)propionate hydroxylase | 3-(3-hydroxy-phenyl)propionate + H+ + NADH + O2 -> 3-(2,3-Dihydroxyphenyl)propanoate + H2O + NAD+ | cytoplasm | 1.14.13.- | HK43_RS22545 | -
HPPPNDO: 2,3-dihydroxypheylpropionate 1,2-dioxygenase | 3-(2,3-Dihydroxyphenyl)propanoate + O2 -> H+ + 2-Hydroxy-6-oxonona-2,4-diene-1,9-dioate | cytoplasm | 1.13.11.16 | HK43_RS22550 | -
HKNDDH: 2-hydroxy-6-ketonona-2,4-dienedioic acid hydrolase | H2O + 2-Hydroxy-6-oxonona-2,4-diene-1,9-dioate -> H+ + 2-Oxopent-4-enoate + Succinate | cytoplasm | 3.7.1.- | HK43_RS22555 or HK43_RS17725 | -
AROH: L-Arogenate hydro-lyase | L-Arogenate + H+ -> CO2 + H2O + L-phenylalanine | cytoplasm | 4.2.1.51 | 1284826.3.3775_14.peg | -
PHETA1: Phenylalanine Transaminase | 2-Oxoglutarate + L-phenylalanine <-> L-glutamate + keto-phenylpyruvate | cytoplasm | 2.6.1.1, 2.6.1.42, 2.6.1.5, 2.6.1.57, 2.6.1.58, 2.6.1.9 | 1284826.3.1859_21.peg or 1284826.3.1860_21.peg or 1284826.3.2418_21.peg or 1284826.3.2833_21.peg or 1284826.3.3519_20.peg or 1284826.3.3647_21.peg or 1284826.3.3651_16.peg or 1284826.3.4146_21.peg or 1284826.3.4164_21.peg or 1284826.3.4535_21.peg or 1284826.3.4787_16.peg | -
LAGAT: L-arogenate aminotransferase | L-Arogenate + 2-Oxoglutarate <-> L-glutamate + Prephenate | cytoplasm | - | WP_004174227.1 or HK43_RS01225 | -
LARGNAT: L-arogenate:2-oxoglutarate aminotransferase | L-Arogenate + Oxaloacetate <-> L-aspartate + Prephenate | cytoplasm | 2.6.1.57 | 1284826.3.1859_21.peg or 1284826.3.1860_21.peg or 1284826.3.2418_21.peg or 1284826.3.2833_21.peg or 1284826.3.3519_20.peg or 1284826.3.3647_21.peg or 1284826.3.3651_16.peg or 1284826.3.4146_21.peg or 1284826.3.4164_21.peg or 1284826.3.4535_21.peg or 1284826.3.4787_16.peg | -
PPNDH: prephenate dehydratase | H+ + Prephenate -> CO2 + H2O + keto-phenylpyruvate | cytoplasm | 4.2.1.51 | 1284826.3.3775_14.peg or 1284826.3.3816_10_13.peg | -
PPOR: Phenylpyruvate:Oxygen Oxidoreductase (Hydroxylating, Decarboxylating) | O2 + keto-phenylpyruvate -> 2-Hydroxyphenylacetate + CO2 | cytoplasm | 1.13.11.27 | WP_004151843.1 or HK43_RS22505 or WP_004151843.1 or HK43_RS22505 | -
PHYCBOXL: L-Phenylalanine Carboxy-Lyase | H+ + L-phenylalanine -> CO2 + 2-phenylethanamine | cytoplasm | 4.1.1.28, 4.1.1.53 | HK43_RS09405 or WP_004151857.1 | -
PhAL: L-Phenylalanine ammonia-lyase | L-phenylalanine <-> trans-Cinnamate + Ammonium | cytoplasm | - | WP_002895420.1 or HK43_RS16190 | -
DDPA: 3-deoxy-D-arabino-heptulosonate 7-phosphate synthetase | D-Erythrose 4-phosphate + H2O + Phosphoenolpyruvate -> 2-Dehydro-3-deoxy-D-arabino-heptonate 7-phosphate + phosphate | cytoplasm | 4.1.2.15 | unknown genes and (HK43_RS22325 or HK43_RS16040 or HK43_RS06885) | -
DHQS: 3-dehydroquinate synthase | 2-Dehydro-3-deoxy-D-arabino-heptonate 7-phosphate -> 3-Dehydroquinate + phosphate | cytoplasm | 4.2.3.4 | WP_002920264.1 or HK43_RS15705 | -
DHQTi: 3-dehydroquinate dehydratase, irreversible | 3-Dehydroquinate -> 3-Dehydroshikimate + H2O | cytoplasm | 4.2.1.10 | HK43_RS03980 or HK43_RS10785 or WP_002918732.1 | -
SHK3Dr: shikimate dehydrogenase | 3-Dehydroshikimate + H+ + NADPH <-> NADP+ + Shikimate | cytoplasm | 1.1.1.25 | HK43_RS04975 or HK43_RS22020 or HK43_RS22515 or HK43_RS03990 or WP_002884583.1 or WP_002891619.1 or WP_002908801.1 or HK43_RS10060 or WP_002888460.1 or WP_002919126.1 | -
SHKK: shikimate kinase | ATP + Shikimate -> ADP + H+ + Shikimate 5-phosphate | cytoplasm | 2.7.1.71 | 1284826.3.2041_1.peg or 1284826.3.4256_3.peg | -
PSCVT: 3-phosphoshikimate 1-carboxyvinyltransferase | Phosphoenolpyruvate + Shikimate 5-phosphate <-> 5-O-(1-Carboxyvinyl)-3-phosphoshikimate + phosphate | cytoplasm | 2.5.1.19 | 1284826.3.2437_6.peg | -
CHORS: chorismate synthase | 5-O-(1-Carboxyvinyl)-3-phosphoshikimate -> chorismate + phosphate | cytoplasm | 4.2.3.5 | 1284826.3.4736_9.peg | -
CHORM: chorismate mutase | chorismate -> Prephenate | cytoplasm | 5.4.99.5 | 1284826.3.3814_10_23.peg or 1284826.3.3816_10_13.peg | -
QUI5OR: Quinate:NAD+ 5-oxidoreductase | NAD+ + Quinate <-> 3-Dehydroquinate + H+ + NADH | cytoplasm | - | WP_002907558.1 | -
MELTOX: Melilotate 3-monooxygenase | H+ + Melilotate + NADH + O2 -> 3-(2,3-Dihydroxyphenyl)propanoate + H2O + NAD+ | cytoplasm | 1.14.13.4 | HK43_RS22545 | -
QUIDH: Quinate:pyrroloquinoline-quinone 5-oxidoreductase | Pyrroloquinoline-quinone + Quinate -> 3-Dehydroquinate + Reduced pyrroloquinoline-quinone | cytoplasm | 1.1.99.25 | HK43_RS11865 | -
r0545: Phenylacetaldehyde:NAD+ Oxidoreductase Phenylalanine Metabolism Styrene Degradation | H2O + NAD+ + phenylacetaldehyde -> 2 H+ + NADH + phenylacetate | cytoplasm | 1.2.1.5 | WP_004151587.1 or HK43_RS07560 | -
PACCOAL: Phenylacetate Coenzyme A Ligase | ATP + CoA + phenylacetate -> AMP + phenylacetyl-CoA(4-) + Diphosphate | cytoplasm | 6.2.1.30 | HK43_RS07485 | -